Biosynthesis of amino acids - Enterobacter dykesii
KEGG pathway edy01230
Organism: Enterobacter dykesii (Prokaryotes > Bacteria > Enterobacteria > Enterobacter)
Derived from the reference map by orthology, which does not show that the pathway is active here.
Class: Pathway map

Valine/isoleucine biosynthesis, pyruvate => valine / 2-oxobutanoate => isoleucine (module M00019, complete in this genome):
1. Pyruvate => (S)-2-Acetolactate. (S)-2-Acetolactate + CO2 <=> 2 Pyruvate (R00226, EC 2.2.1.6). Catalysed by acetolactate synthase I/II/III large subunit: ilvB (F0320_00135), ilvI (F0320_03235), alsS (F0320_05250), ilvG (F0320_20960); acetolactate synthase I/III small subunit: ilvN (F0320_00140), ilvN (F0320_03240); acetolactate synthase II small subunit: ilvM (F0320_20955).
2. (S)-2-Acetolactate <=> 3-Hydroxy-3-methyl-2-oxobutanoic acid (R05071, EC 1.1.1.86). Catalysed by ketol-acid reductoisomerase: ilvC (F0320_20930).
3. 3-Hydroxy-3-methyl-2-oxobutanoic acid => (R)-2,3-Dihydroxy-3-methylbutanoate. (R)-2,3-Dihydroxy-3-methylbutanoate + NADP+ <=> 3-Hydroxy-3-methyl-2-oxobutanoic acid + NADPH + H+ (R04440, EC 1.1.1.86). Catalysed by ketol-acid reductoisomerase: ilvC.
- Alternative to steps 2-3: (S)-2-Acetolactate => (R)-2,3-Dihydroxy-3-methylbutanoate. (R)-2,3-Dihydroxy-3-methylbutanoate + NADP+ <=> (S)-2-Acetolactate + NADPH + H+ (R04439, EC 1.1.1.86). Catalysed by ketol-acid reductoisomerase: ilvC.
4. (R)-2,3-Dihydroxy-3-methylbutanoate => 3-Methyl-2-oxobutanoic acid. (R)-2,3-Dihydroxy-3-methylbutanoate <=> 3-Methyl-2-oxobutanoic acid + H2O (R04441, EC 4.2.1.9). Catalysed by dihydroxy-acid dehydratase: ilvD (F0320_20945).
5. 3-Methyl-2-oxobutanoic acid <=> L-Valine. L-Valine + 2-Oxoglutarate <=> 3-Methyl-2-oxobutanoic acid + L-Glutamate (R01214, EC 2.6.1.42). Catalysed by branched-chain amino acid aminotransferase: ilvE (F0320_20950).
6. New starting compound: 2-Oxobutanoate => (S)-2-Aceto-2-hydroxybutanoate. Pyruvate + 2-Oxobutanoate <=> (S)-2-Aceto-2-hydroxybutanoate + CO2 (R08648, EC 2.2.1.6). Catalysed by acetolactate synthase I/II/III large subunit: ilvB, ilvI, alsS, ilvG; acetolactate synthase I/III small subunit: ilvN; acetolactate synthase II small subunit: ilvM.
7. (S)-2-Aceto-2-hydroxybutanoate <=> (R)-3-Hydroxy-3-methyl-2-oxopentanoate (R05069, EC 1.1.1.86). Catalysed by ketol-acid reductoisomerase: ilvC.
8. (R)-3-Hydroxy-3-methyl-2-oxopentanoate => (R)-2,3-Dihydroxy-3-methylpentanoate. (R)-2,3-Dihydroxy-3-methylpentanoate + NADP+ <=> (R)-3-Hydroxy-3-methyl-2-oxopentanoate + NADPH + H+ (R05068, EC 1.1.1.86). Catalysed by ketol-acid reductoisomerase: ilvC.
9. (R)-2,3-Dihydroxy-3-methylpentanoate => (S)-3-Methyl-2-oxopentanoic acid. (R)-2,3-Dihydroxy-3-methylpentanoate <=> (S)-3-Methyl-2-oxopentanoic acid + H2O (R05070, EC 4.2.1.9). Catalysed by dihydroxy-acid dehydratase: ilvD.
10. (S)-3-Methyl-2-oxopentanoic acid <=> L-Isoleucine. L-Isoleucine + 2-Oxoglutarate <=> (S)-3-Methyl-2-oxopentanoic acid + L-Glutamate (R02199, EC 2.6.1.42). Catalysed by branched-chain amino acid aminotransferase: ilvE.

Lysine biosynthesis, succinyl-DAP pathway, aspartate => lysine (module M00016, complete in this genome):
1. L-Aspartate => 4-Phospho-L-aspartate. ATP + L-Aspartate <=> ADP + 4-Phospho-L-aspartate (R00480, EC 2.7.2.4). Catalysed by aspartate kinase: lysC (F0320_01125); bifunctional aspartokinase / homoserine dehydrogenase 1: thrA (F0320_02965); bifunctional aspartokinase / homoserine dehydrogenase 2: F0320_21140.
2. 4-Phospho-L-aspartate => L-Aspartate 4-semialdehyde. L-Aspartate 4-semialdehyde + Orthophosphate + NADP+ <=> 4-Phospho-L-aspartate + NADPH + H+ (R02291, EC 1.2.1.11). Catalysed by aspartate-semialdehyde dehydrogenase: asd (F0320_20155).
3. L-Aspartate 4-semialdehyde => (2S,4S)-4-Hydroxy-2,3,4,5-tetrahydrodipicolinate. L-Aspartate 4-semialdehyde + Pyruvate <=> (2S,4S)-4-Hydroxy-2,3,4,5-tetrahydrodipicolinate + H2O (R10147, EC 4.3.3.7). Catalysed by 4-hydroxy-tetrahydrodipicolinate synthase: dapA (F0320_15745), F0320_18635.
4. (2S,4S)-4-Hydroxy-2,3,4,5-tetrahydrodipicolinate => 2,3,4,5-Tetrahydrodipicolinate. 2,3,4,5-Tetrahydrodipicolinate + NAD+ + H2O <=> (2S,4S)-4-Hydroxy-2,3,4,5-tetrahydrodipicolinate + NADH + H+ (R04198, EC 1.17.1.8). Catalysed by 4-hydroxy-tetrahydrodipicolinate reductase: dapB (F0320_03070). Alternatively: 2,3,4,5-Tetrahydrodipicolinate + NADP+ + H2O <=> (2S,4S)-4-Hydroxy-2,3,4,5-tetrahydrodipicolinate + NADPH + H+ (R04199, EC 1.17.1.8). Catalysed by 4-hydroxy-tetrahydrodipicolinate reductase: dapB.
5. 2,3,4,5-Tetrahydrodipicolinate => N-Succinyl-2-L-amino-6-oxoheptanedioate. Succinyl-CoA + 2,3,4,5-Tetrahydrodipicolinate + H2O <=> CoA + N-Succinyl-2-L-amino-6-oxoheptanedioate (R04365, EC 2.3.1.117). Catalysed by 2,3,4,5-tetrahydropyridine-2,6-dicarboxylate N-succinyltransferase: dapD (F0320_03635).
6. N-Succinyl-2-L-amino-6-oxoheptanedioate => N-Succinyl-LL-2,6-diaminoheptanedioate. N-Succinyl-LL-2,6-diaminoheptanedioate + 2-Oxoglutarate <=> N-Succinyl-2-L-amino-6-oxoheptanedioate + L-Glutamate (R04475, EC 2.6.1.17). Catalysed by acetylornithine/N-succinyldiaminopimelate aminotransferase: F0320_19890.
7. N-Succinyl-LL-2,6-diaminoheptanedioate => LL-2,6-Diaminoheptanedioate. N-Succinyl-LL-2,6-diaminoheptanedioate + H2O <=> Succinate + LL-2,6-Diaminoheptanedioate (R02734, EC 3.5.1.18). Catalysed by succinyl-diaminopimelate desuccinylase: dapE (F0320_15710).
8. LL-2,6-Diaminoheptanedioate <=> meso-2,6-Diaminoheptanedioate (R02735, EC 5.1.1.7). Catalysed by diaminopimelate epimerase: dapF (F0320_20775).
9. meso-2,6-Diaminoheptanedioate => L-Lysine. meso-2,6-Diaminoheptanedioate <=> L-Lysine + CO2 (R00451, EC 4.1.1.20). Catalysed by diaminopimelate decarboxylase: lysA (F0320_17545).

Methionine biosynthesis, aspartate => homoserine => methionine (module M00017, complete in this genome):
1. L-Aspartate => 4-Phospho-L-aspartate. Reaction R00480 (lysC, thrA, F0320_21140), as in step 1 of module M00016.
2. 4-Phospho-L-aspartate => L-Aspartate 4-semialdehyde. Reaction R02291 (asd), as in step 2 of module M00016.
3. L-Aspartate 4-semialdehyde => L-Homoserine. L-Homoserine + NAD+ <=> L-Aspartate 4-semialdehyde + NADH + H+ (R01773, EC 1.1.1.3). Catalysed by bifunctional aspartokinase / homoserine dehydrogenase 1: thrA; bifunctional aspartokinase / homoserine dehydrogenase 2: F0320_21140. Alternatively: L-Homoserine + NADP+ <=> L-Aspartate 4-semialdehyde + NADPH + H+ (R01775, EC 1.1.1.3). Catalysed by bifunctional aspartokinase / homoserine dehydrogenase 1: thrA; bifunctional aspartokinase / homoserine dehydrogenase 2: F0320_21140.
4. L-Homoserine => O-Succinyl-L-homoserine. Succinyl-CoA + L-Homoserine <=> CoA + O-Succinyl-L-homoserine (R01777, EC 2.3.1.46). Catalysed by homoserine O-succinyltransferase/O-acetyltransferase: metA (F0320_01065).
5. O-Succinyl-L-homoserine => L-Cystathionine. O-Succinyl-L-homoserine + L-Cysteine <=> L-Cystathionine + Succinate (R03260, EC 2.5.1.48). Catalysed by cystathionine gamma-synthase: metB (F0320_21145).
6. From the product of step 3: L-Homoserine => O-Phospho-L-homoserine. ATP + L-Homoserine <=> ADP + O-Phospho-L-homoserine (R01771, EC 2.7.1.39). Catalysed by homoserine kinase: thrB (F0320_02970).
7. O-Phospho-L-homoserine => L-Cystathionine. Reaction R13363. No gene is listed for this step.
8. L-Cystathionine => L-Homocysteine. L-Cystathionine + H2O <=> L-Homocysteine + Ammonia + Pyruvate (R01286, EC 4.4.1.13). Catalysed by cysteine-S-conjugate beta-lyase: metC (F0320_18150); cysteine-S-conjugate beta-lyase: F0320_09205.
9. L-Homocysteine => L-Methionine. 5-Methyltetrahydrofolate + L-Homocysteine <=> Tetrahydrofolate + L-Methionine (R00946, EC 2.1.1.13). Catalysed by 5-methyltetrahydrofolate--homocysteine methyltransferase: metH (F0320_01090). Alternatively: 5-Methyltetrahydropteroyltri-L-glutamate + L-Homocysteine <=> Tetrahydropteroyltri-L-glutamate + L-Methionine (R04405, EC 2.1.1.14). Catalysed by 5-methyltetrahydropteroyltriglutamate--homocysteine methyltransferase: F0320_10285, metE (F0320_20690).

Histidine biosynthesis, PRPP => histidine (module M00026, complete in this genome):
1. 5-Phospho-alpha-D-ribose 1-diphosphate => 1-(5-Phospho-D-ribosyl)-ATP. 1-(5-Phospho-D-ribosyl)-ATP + Diphosphate <=> ATP + 5-Phospho-alpha-D-ribose 1-diphosphate (R01071, EC 2.4.2.17). Catalysed by ATP phosphoribosyltransferase: hisG (F0320_13995).
2. 1-(5-Phospho-D-ribosyl)-ATP => Phosphoribosyl-AMP. 1-(5-Phospho-D-ribosyl)-ATP + H2O <=> Phosphoribosyl-AMP + Diphosphate (R04035, EC 3.6.1.31). Catalysed by phosphoribosyl-AMP cyclohydrolase / phosphoribosyl-ATP pyrophosphohydrolase: hisIE (F0320_14030).
3. Phosphoribosyl-AMP => 5-(5-Phospho-D-ribosylaminoformimino)-1-(5-phosphoribosyl)-imidazole-4-carboxamide. Phosphoribosyl-AMP + H2O <=> 5-(5-Phospho-D-ribosylaminoformimino)-1-(5-phosphoribosyl)-imidazole-4-carboxamide (R04037, EC 3.5.4.19). Catalysed by phosphoribosyl-AMP cyclohydrolase / phosphoribosyl-ATP pyrophosphohydrolase: hisIE.
4. 5-(5-Phospho-D-ribosylaminoformimino)-1-(5-phosphoribosyl)-imidazole-4-carboxamide <=> N-(5'-Phospho-D-1'-ribulosylformimino)-5-amino-1-(5''-phospho-D-ribosyl)-4-imidazolecarboxamide (R04640, EC 5.3.1.16). Catalysed by phosphoribosylformimino-5-aminoimidazole carboxamide ribotide isomerase: hisA (F0320_14020).
5. N-(5'-Phospho-D-1'-ribulosylformimino)-5-amino-1-(5''-phospho-D-ribosyl)-4-imidazolecarboxamide => D-erythro-1-(Imidazol-4-yl)glycerol 3-phosphate. N-(5'-Phospho-D-1'-ribulosylformimino)-5-amino-1-(5''-phospho-D-ribosyl)-4-imidazolecarboxamide + L-Glutamine <=> D-erythro-1-(Imidazol-4-yl)glycerol 3-phosphate + 1-(5'-Phosphoribosyl)-5-amino-4-imidazolecarboxamide + L-Glutamate (R04558, EC 4.3.2.10). Catalysed by imidazole glycerol-phosphate synthase subunit HisF: hisF (F0320_14025); imidazole glycerol-phosphate synthase subunit HisH: hisH (F0320_14015).
6. D-erythro-1-(Imidazol-4-yl)glycerol 3-phosphate => 3-(Imidazol-4-yl)-2-oxopropyl phosphate. D-erythro-1-(Imidazol-4-yl)glycerol 3-phosphate <=> 3-(Imidazol-4-yl)-2-oxopropyl phosphate + H2O (R03457, EC 4.2.1.19). Catalysed by imidazoleglycerol-phosphate dehydratase / histidinol-phosphatase: hisB (F0320_14010).
7. 3-(Imidazol-4-yl)-2-oxopropyl phosphate => L-Histidinol phosphate. L-Histidinol phosphate + 2-Oxoglutarate <=> 3-(Imidazol-4-yl)-2-oxopropyl phosphate + L-Glutamate (R03243, EC 2.6.1.9). Catalysed by histidinol-phosphate aminotransferase: hisC (F0320_14005).
8. L-Histidinol phosphate => L-Histidinol. L-Histidinol phosphate + H2O <=> L-Histidinol + Orthophosphate (R03013, EC 3.1.3.15). Catalysed by imidazoleglycerol-phosphate dehydratase / histidinol-phosphatase: hisB.
9. L-Histidinol => L-Histidinal. L-Histidinol + NAD+ <=> L-Histidinal + NADH + H+ (R03012, EC 1.1.1.23). Catalysed by histidinol dehydrogenase: hisD (F0320_14000).
10. L-Histidinal => L-Histidine. L-Histidinal + H2O + NAD+ <=> L-Histidine + NADH + H+ (R01163, EC 1.1.1.23). Catalysed by histidinol dehydrogenase: hisD.

Shikimate pathway, phosphoenolpyruvate + erythrose-4P => chorismate (module M00022, complete in this genome):
1. Phosphoenolpyruvate + D-Erythrose 4-phosphate => 2-Dehydro-3-deoxy-D-arabino-heptonate 7-phosphate. Phosphoenolpyruvate + D-Erythrose 4-phosphate + H2O <=> 2-Dehydro-3-deoxy-D-arabino-heptonate 7-phosphate + Orthophosphate (R01826, EC 2.5.1.54). Catalysed by 3-deoxy-7-phosphoheptulonate synthase: aroG (F0320_06020), aroH (F0320_08775), aroF (F0320_16380).
2. 2-Dehydro-3-deoxy-D-arabino-heptonate 7-phosphate => 3-Dehydroquinate. 2-Dehydro-3-deoxy-D-arabino-heptonate 7-phosphate <=> 3-Dehydroquinate + Orthophosphate (R03083, EC 4.2.3.4). Catalysed by 3-dehydroquinate synthase: aroB (F0320_19965).
3. 3-Dehydroquinate => 3-Dehydroshikimate. 3-Dehydroquinate <=> 3-Dehydroshikimate + H2O (R03084, EC 4.2.1.10). Catalysed by 3-dehydroquinate dehydratase II: aroQ (F0320_19430).
4. 3-Dehydroshikimate => Shikimate. Shikimate + NADP+ <=> 3-Dehydroshikimate + NADPH + H+ (R02413, EC 1.1.1.25). Catalysed by shikimate dehydrogenase: aroE (F0320_19565).
5. Shikimate => Shikimate 3-phosphate. ATP + Shikimate <=> ADP + Shikimate 3-phosphate (R02412, EC 2.7.1.71). Catalysed by shikimate kinase: aroL (F0320_04335), aroK (F0320_19970).
6. Shikimate 3-phosphate => 5-O-(1-Carboxyvinyl)-3-phosphoshikimate. Phosphoenolpyruvate + Shikimate 3-phosphate <=> Orthophosphate + 5-O-(1-Carboxyvinyl)-3-phosphoshikimate (R03460, EC 2.5.1.19). Catalysed by 3-phosphoshikimate 1-carboxyvinyltransferase: aroA (F0320_06985).
7. 5-O-(1-Carboxyvinyl)-3-phosphoshikimate => Chorismate. 5-O-(1-Carboxyvinyl)-3-phosphoshikimate <=> Chorismate + Orthophosphate (R01714, EC 4.2.3.5). Catalysed by chorismate synthase: aroC (F0320_15275).

Tryptophan biosynthesis, chorismate => tryptophan (module M00023, complete in this genome):
1. Chorismate => Anthranilate. Chorismate + Ammonia <=> Anthranilate + Pyruvate + H2O (R00985, EC 4.1.3.27). Catalysed by anthranilate synthase component I: F0320_12000; anthranilate synthase/phosphoribosyltransferase: trpD (F0320_12005). Alternatively: Chorismate + L-Glutamine <=> Anthranilate + Pyruvate + L-Glutamate (R00986, EC 4.1.3.27). Catalysed by anthranilate synthase component I: F0320_12000; anthranilate synthase/phosphoribosyltransferase: trpD.
2. Anthranilate => N-(5-Phospho-D-ribosyl)anthranilate. N-(5-Phospho-D-ribosyl)anthranilate + Diphosphate <=> Anthranilate + 5-Phospho-alpha-D-ribose 1-diphosphate (R01073, EC 2.4.2.18). Catalysed by anthranilate synthase/phosphoribosyltransferase: trpD.
3. N-(5-Phospho-D-ribosyl)anthranilate <=> 1-(2-Carboxyphenylamino)-1-deoxy-D-ribulose 5-phosphate (R03509, EC 5.3.1.24). Catalysed by indole-3-glycerol phosphate synthase / phosphoribosylanthranilate isomerase: trpCF (F0320_12010).
4. 1-(2-Carboxyphenylamino)-1-deoxy-D-ribulose 5-phosphate => Indoleglycerol phosphate. 1-(2-Carboxyphenylamino)-1-deoxy-D-ribulose 5-phosphate <=> Indoleglycerol phosphate + CO2 + H2O (R03508, EC 4.1.1.48). Catalysed by indole-3-glycerol phosphate synthase / phosphoribosylanthranilate isomerase: trpCF.
5. Indoleglycerol phosphate => L-Tryptophan. L-Serine + Indoleglycerol phosphate <=> L-Tryptophan + D-Glyceraldehyde 3-phosphate + H2O (R02722, EC 4.2.1.20). Catalysed by tryptophan synthase alpha chain: trpA (F0320_12020); tryptophan synthase beta chain: trpB (F0320_12015).

Glycolysis, core module involving three-carbon compounds (module M00002, complete in this genome):
1. Glycerone phosphate <=> D-Glyceraldehyde 3-phosphate. D-Glyceraldehyde 3-phosphate <=> Glycerone phosphate (R01015, EC 5.3.1.1). Catalysed by triosephosphate isomerase (TIM): tpiA (F0320_21235).
2. D-Glyceraldehyde 3-phosphate <=> 3-Phospho-D-glyceroyl phosphate. D-Glyceraldehyde 3-phosphate + Orthophosphate + NAD+ <=> 3-Phospho-D-glyceroyl phosphate + NADH + H+ (R01061, EC 1.2.1.12). Catalysed by glyceraldehyde 3-phosphate dehydrogenase (phosphorylating): gapA (F0320_08440), gap (F0320_10340), gap (F0320_12745).
3. 3-Phospho-D-glyceroyl phosphate <=> 3-Phospho-D-glycerate. ATP + 3-Phospho-D-glycerate <=> ADP + 3-Phospho-D-glyceroyl phosphate (R01512, EC 2.7.2.3). Catalysed by phosphoglycerate kinase: pgk (F0320_17815).
4. 3-Phospho-D-glycerate <=> 2-Phospho-D-glycerate. 2-Phospho-D-glycerate <=> 3-Phospho-D-glycerate (R01518, EC 5.4.2.11, 5.4.2.12). Catalysed by 2,3-bisphosphoglycerate-dependent phosphoglycerate mutase: gpmA (F0320_06025); 2,3-bisphosphoglycerate-independent phosphoglycerate mutase: gpmM (F0320_00565); 2,3-bisphosphoglycerate-dependent phosphoglycerate mutase: gpmB (F0320_02930).
5. 2-Phospho-D-glycerate <=> Phosphoenolpyruvate. 2-Phospho-D-glycerate <=> Phosphoenolpyruvate + H2O (R00658, EC 4.2.1.11). Catalysed by enolase 1/2/3: eno (F0320_17285).
6. Phosphoenolpyruvate => Pyruvate. ATP + Pyruvate <=> ADP + Phosphoenolpyruvate (R00200, EC 2.7.1.40). Catalysed by pyruvate kinase: pykF (F0320_08895), pyk (F0320_13110).

Ornithine biosynthesis, glutamate => ornithine (module M00028, complete in this genome):
1. L-Glutamate => N-Acetyl-L-glutamate. Acetyl-CoA + L-Glutamate <=> CoA + N-Acetyl-L-glutamate (R00259, EC 2.3.1.1). Catalysed by amino-acid N-acetyltransferase: argA (F0320_17440).
2. N-Acetyl-L-glutamate => N-Acetyl-L-glutamate 5-phosphate. ATP + N-Acetyl-L-glutamate <=> ADP + N-Acetyl-L-glutamate 5-phosphate (R02649, EC 2.7.2.8). Catalysed by acetylglutamate kinase: argB (F0320_21130).
3. N-Acetyl-L-glutamate 5-phosphate => N-Acetyl-L-glutamate 5-semialdehyde. N-Acetyl-L-glutamate 5-semialdehyde + Orthophosphate + NADP+ <=> N-Acetyl-L-glutamate 5-phosphate + NADPH + H+ (R03443, EC 1.2.1.38). Catalysed by N-acetyl-gamma-glutamyl-phosphate reductase: argC (F0320_21125).
4. N-Acetyl-L-glutamate 5-semialdehyde => N-Acetylornithine. N-Acetylornithine + 2-Oxoglutarate <=> N-Acetyl-L-glutamate 5-semialdehyde + L-Glutamate (R02283, EC 2.6.1.11). Catalysed by acetylornithine/N-succinyldiaminopimelate aminotransferase: F0320_19890.
5. N-Acetylornithine => L-Ornithine. N-Acetylornithine + H2O <=> Acetate + L-Ornithine (R00669, EC 3.5.1.16). Catalysed by acetylornithine deacetylase: argE (F0320_21120).

Pentose phosphate pathway, non-oxidative phase, fructose-6P => ribose-5P (module M00007, complete in this genome):
1. D-Fructose 6-phosphate + D-Glyceraldehyde 3-phosphate <=> D-Erythrose 4-phosphate + D-Xylulose 5-phosphate (R01067, EC 2.2.1.1). Catalysed by transketolase: F0320_15080, F0320_15085, tkt (F0320_15670), tkt (F0320_17825).
2. D-Erythrose 4-phosphate + D-Fructose 6-phosphate <=> Sedoheptulose 7-phosphate + D-Glyceraldehyde 3-phosphate. Sedoheptulose 7-phosphate + D-Glyceraldehyde 3-phosphate <=> D-Erythrose 4-phosphate + D-Fructose 6-phosphate (R08575, EC 2.2.1.2). Catalysed by transaldolase: tal (F0320_02995), tal (F0320_15665).
3. Sedoheptulose 7-phosphate + D-Glyceraldehyde 3-phosphate <=> D-Ribose 5-phosphate + D-Xylulose 5-phosphate (R01641, EC 2.2.1.1). Catalysed by transketolase: F0320_15080, F0320_15085, tkt.
4. D-Xylulose 5-phosphate <=> D-Ribulose 5-phosphate. D-Ribulose 5-phosphate <=> D-Xylulose 5-phosphate (R01529, EC 5.1.3.1). Catalysed by ribulose-phosphate 3-epimerase: rpe (F0320_19950).
5. D-Ribulose 5-phosphate <=> D-Ribose 5-phosphate. D-Ribose 5-phosphate <=> D-Ribulose 5-phosphate (R01056, EC 5.3.1.6). Catalysed by ribose 5-phosphate isomerase A: rpiA (F0320_17785).

Serine biosynthesis, glycerate-3P => serine (module M00020, complete in this genome):
1. 3-Phospho-D-glycerate <=> 3-Phosphonooxypyruvate. 3-Phospho-D-glycerate + NAD+ <=> 3-Phosphonooxypyruvate + NADH + H+ (R01513, EC 1.1.1.95). Catalysed by D-3-phosphoglycerate dehydrogenase / 2-oxoglutarate reductase: serA (F0320_17780), F0320_20370.
2. 3-Phosphonooxypyruvate <=> O-Phospho-L-serine. O-Phospho-L-serine + 2-Oxoglutarate <=> 3-Phosphonooxypyruvate + L-Glutamate (R04173, EC 2.6.1.52). Catalysed by phosphoserine aminotransferase: serC (F0320_06980).
3. O-Phospho-L-serine => L-Serine. O-Phospho-L-serine + H2O <=> L-Serine + Orthophosphate (R00582, EC 3.1.3.3). Catalysed by phosphoserine phosphatase: serB (F0320_02885).

Phenylalanine biosynthesis, chorismate => phenylpyruvate => phenylalanine (module M00024, complete in this genome):
1. Chorismate <=> Prephenate (R01715, EC 5.4.99.5). Catalysed by chorismate mutase / prephenate dehydratase: pheA (F0320_16365); chorismate mutase / prephenate dehydrogenase: tyrA (F0320_16375).
2. Prephenate => Phenylpyruvate. Prephenate <=> Phenylpyruvate + H2O + CO2 (R01373, EC 4.2.1.51). Catalysed by chorismate mutase / prephenate dehydratase: pheA.
3. Phenylpyruvate => L-Phenylalanine. L-Phenylalanine + 2-Oxoglutarate <=> Phenylpyruvate + L-Glutamate (R00694, EC 2.6.1.1, 2.6.1.57, 2.6.1.9). Catalysed by aspartate aminotransferase: aspC (F0320_07080); histidinol-phosphate aminotransferase: hisC; aromatic-amino-acid transaminase: tyrB (F0320_01425).

Tyrosine biosynthesis, chorismate => HPP => tyrosine (module M00025, complete in this genome):
1. Chorismate => Prephenate. Reaction R01715 (pheA, tyrA), as in step 1 of module M00024.
2. Prephenate => 3-(4-Hydroxyphenyl)pyruvate. Prephenate + NAD+ <=> 3-(4-Hydroxyphenyl)pyruvate + CO2 + NADH + H+ (R01728, EC 1.3.1.12). Catalysed by chorismate mutase / prephenate dehydrogenase: tyrA.
3. 3-(4-Hydroxyphenyl)pyruvate => L-Tyrosine. L-Tyrosine + 2-Oxoglutarate <=> 3-(4-Hydroxyphenyl)pyruvate + L-Glutamate (R00734, EC 2.6.1.1, 2.6.1.57, 2.6.1.9). Catalysed by aspartate aminotransferase: aspC; histidinol-phosphate aminotransferase: hisC; aromatic-amino-acid transaminase: tyrB.

Citrate cycle, first carbon oxidation, oxaloacetate => 2-oxoglutarate (module M00010, complete in this genome):
1. Oxaloacetate + Acetyl-CoA => Citrate. Citrate + CoA <=> Acetyl-CoA + H2O + Oxaloacetate (R00351, EC 2.3.3.1). Catalysed by citrate synthase: F0320_05875.
2. Citrate => Isocitrate. Citrate <=> cis-Aconitate + H2O (R01325, EC 4.2.1.3). Catalysed by aconitate hydratase 2 / 2-methylisocitrate dehydratase: acnB (F0320_03445), acnB (F0320_11275); aconitate hydratase A / 2-methylisocitrate dehydratase: acnA (F0320_11930). Then: Isocitrate <=> cis-Aconitate + H2O (R01900, EC 4.2.1.3). Catalysed by aconitate hydratase 2 / 2-methylisocitrate dehydratase: acnB; aconitate hydratase A / 2-methylisocitrate dehydratase: acnA. Alternatively: Citrate <=> Isocitrate (R01324, EC 4.2.1.3). Catalysed by aconitate hydratase 2 / 2-methylisocitrate dehydratase: acnB; aconitate hydratase A / 2-methylisocitrate dehydratase: acnA.
3. Isocitrate => 2-Oxoglutarate. Isocitrate + NADP+ <=> Oxalosuccinate + NADPH + H+ (R01899, EC 1.1.1.42). Catalysed by isocitrate dehydrogenase: icd (F0320_08135). Then: Oxalosuccinate <=> 2-Oxoglutarate + CO2 (R00268, EC 1.1.1.42). Catalysed by isocitrate dehydrogenase: icd. Alternatively: Isocitrate + NADP+ <=> 2-Oxoglutarate + CO2 + NADPH + H+ (R00267, EC 1.1.1.42). Catalysed by isocitrate dehydrogenase: icd.

Proline biosynthesis, glutamate => proline (module M00015, complete in this genome):
1. L-Glutamate => L-Glutamyl 5-phosphate. ATP + L-Glutamate <=> ADP + L-Glutamyl 5-phosphate (R00239, EC 2.7.2.11). Catalysed by glutamate 5-kinase: proB (F0320_04020).
2. L-Glutamyl 5-phosphate => L-Glutamate 5-semialdehyde. L-Glutamate 5-semialdehyde + Orthophosphate + NADP+ <=> L-Glutamyl 5-phosphate + NADPH + H+ (R03313, EC 1.2.1.41). Catalysed by glutamate-5-semialdehyde dehydrogenase: proA (F0320_04025).
3. L-Glutamate 5-semialdehyde => (S)-1-Pyrroline-5-carboxylate. L-Glutamate 5-semialdehyde <=> (S)-1-Pyrroline-5-carboxylate + H2O (R03314). Non-enzymatic.
4. (S)-1-Pyrroline-5-carboxylate => L-Proline. L-Proline + NADP+ <=> (S)-1-Pyrroline-5-carboxylate + NADPH + H+ (R01251, EC 1.5.1.2). Catalysed by pyrroline-5-carboxylate reductase: proC (F0320_04325).

Arginine biosynthesis, ornithine => arginine (module M00844, complete in this genome):
1. Carbamoyl phosphate + L-Ornithine => L-Citrulline. Carbamoyl phosphate + L-Ornithine <=> Orthophosphate + L-Citrulline (R01398, EC 2.1.3.3). Catalysed by ornithine carbamoyltransferase: argF (F0320_02360), argF (F0320_02405).
2. L-Citrulline + L-Aspartate => N-(L-Arginino)succinate. ATP + L-Citrulline + L-Aspartate <=> AMP + Diphosphate + N-(L-Arginino)succinate (R01954, EC 6.3.4.5). Catalysed by argininosuccinate synthase: argG (F0320_19025).
3. N-(L-Arginino)succinate => L-Arginine + Fumarate. N-(L-Arginino)succinate <=> Fumarate + L-Arginine (R01086, EC 4.3.2.1). Catalysed by argininosuccinate lyase: argH (F0320_21135).

Cysteine biosynthesis, serine => cysteine (module M00021, complete in this genome):
1. L-Serine => O-Acetyl-L-serine. L-Serine + Acetyl-CoA <=> O-Acetyl-L-serine + CoA (R00586, EC 2.3.1.30). Catalysed by serine O-acetyltransferase: cysE (F0320_00590).
2. O-Acetyl-L-serine + Hydrogen sulfide => L-Cysteine. O-Acetyl-L-serine + Hydrogen sulfide <=> L-Cysteine + Acetate (R00897, EC 2.5.1.47). Catalysed by cysteine synthase: cysK (F0320_15580).

Cysteine biosynthesis, homocysteine + serine => cysteine (module M00338, complete in this genome):
1. L-Serine + L-Homocysteine => L-Cystathionine. L-Serine + L-Homocysteine <=> L-Cystathionine + H2O (R01290, EC 4.2.1.22). Catalysed by cystathionine beta-synthase: F0320_08905.
2. L-Cystathionine => L-Cysteine. L-Cystathionine + H2O <=> L-Cysteine + Ammonia + 2-Oxobutanoate (R01001, EC 4.4.1.1). Catalysed by cystathionine gamma-lyase: F0320_08900.

Cysteine biosynthesis, methionine => cysteine (module M00609, partly present):
1. L-Methionine => S-Adenosyl-L-methionine. Orthophosphate + Diphosphate + S-Adenosyl-L-methionine <=> ATP + L-Methionine + H2O (R00177, EC 2.5.1.6). Catalysed by S-adenosylmethionine synthetase: metK (F0320_17855).
2. S-Adenosyl-L-methionine => S-Adenosyl-L-homocysteine. Reaction R10404. No gene is listed for this step.
3. S-Adenosyl-L-homocysteine => S-Ribosyl-L-homocysteine. S-Adenosyl-L-homocysteine + H2O <=> S-Ribosyl-L-homocysteine + Adenine (R00194, EC 3.2.2.9). Catalysed by adenosylhomocysteine nucleosidase: mtnN (F0320_03610).
4. S-Ribosyl-L-homocysteine => L-Homocysteine. S-Ribosyl-L-homocysteine <=> (S)-4,5-Dihydroxypentane-2,3-dione + L-Homocysteine (R01291, EC 4.4.1.21). Catalysed by S-ribosylhomocysteine lyase: luxS (F0320_16840).
5. L-Homocysteine => L-Cystathionine. Reaction R10305. No gene is listed for this step.
6. L-Cystathionine => L-Cysteine. Reaction R01001 (F0320_08900), as in step 2 of module M00338.

Isoleucine biosynthesis, pyruvate => 2-oxobutanoate (module M00535, partly present):
1. Pyruvate => (R)-2-Methylmalate. Reaction R07399. No gene is listed for this step.
2. (R)-2-Methylmalate => 2-Methylmaleate. (R)-2-Methylmalate <=> 2-Methylmaleate + H2O (R03896, EC 4.2.1.35). Catalysed by 3-isopropylmalate/(R)-2-methylmalate dehydratase large subunit: leuC (F0320_03215); 3-isopropylmalate/(R)-2-methylmalate dehydratase small subunit: leuD (F0320_03210).
3. 2-Methylmaleate => D-erythro-3-Methylmalate. 2-Methylmaleate + H2O <=> D-erythro-3-Methylmalate (R03898, EC 4.2.1.35). Catalysed by 3-isopropylmalate/(R)-2-methylmalate dehydratase large subunit: leuC; 3-isopropylmalate/(R)-2-methylmalate dehydratase small subunit: leuD.
4. D-erythro-3-Methylmalate => 2-Oxobutanoate. 2-Oxobutanoate + CO2 + NADH + H+ <=> D-erythro-3-Methylmalate + NAD+ (R00994, EC 1.1.1.85). Catalysed by 3-isopropylmalate dehydrogenase: leuB (F0320_03220).

Formaldehyde assimilation, ribulose monophosphate pathway (module M00345, partly present):
1. D-Ribulose 5-phosphate + Formaldehyde <=> D-arabino-Hex-3-ulose 6-phosphate. Reaction R05338. No gene is listed for this step.
2. D-arabino-Hex-3-ulose 6-phosphate <=> D-Fructose 6-phosphate. Reaction R05339. No gene is listed for this step.
3. D-Fructose 6-phosphate <=> D-Fructose 1,6-bisphosphate. ATP + D-Fructose 6-phosphate <=> ADP + D-Fructose 1,6-bisphosphate (R00756, EC 2.7.1.11). Catalysed by 6-phosphofructokinase 1: pfkA (F0320_21255); 6-phosphofructokinase 2: pfkB (F0320_08625).
4. D-Fructose 1,6-bisphosphate <=> D-Glyceraldehyde 3-phosphate. D-Fructose 1,6-bisphosphate <=> Glycerone phosphate + D-Glyceraldehyde 3-phosphate (R01068, EC 4.1.2.13). Catalysed by fructose-bisphosphate aldolase, class II: F0320_01555, fbaA (F0320_17810); fructose-bisphosphate aldolase, class I: fbaB (F0320_14315).

Further reactions:
- N-Acetyl-L-citrulline => L-Citrulline. N-Acetyl-L-citrulline + H2O <=> Acetate + L-Citrulline (R09107, EC 3.5.1.16). Catalysed by acetylornithine deacetylase: argE.
- L-Threonine => 2-Oxobutanoate. L-Threonine <=> 2-Oxobutanoate + Ammonia (R00996, EC 4.3.1.19). Catalysed by threonine dehydratase: tdcB (F0320_18810), ilvA (F0320_20940).
- O-Phospho-L-homoserine => L-Threonine. O-Phospho-L-homoserine + H2O <=> L-Threonine + Orthophosphate (R01466, EC 4.2.3.1). Catalysed by threonine synthase: thrC (F0320_02975).
- Prephenate => L-Arogenate. Oxaloacetate + L-Arogenate <=> L-Aspartate + Prephenate (R01731, EC 2.6.1.57). Catalysed by aromatic-amino-acid transaminase: tyrB.
- L-Arogenate => L-Phenylalanine. L-Arogenate <=> L-Phenylalanine + H2O + CO2 (R00691, EC 4.2.1.51). Catalysed by chorismate mutase / prephenate dehydratase: pheA.
- D-Ribose 5-phosphate => 5-Phospho-alpha-D-ribose 1-diphosphate. ATP + D-Ribose 5-phosphate <=> AMP + 5-Phospho-alpha-D-ribose 1-diphosphate (R01049, EC 2.7.6.1). Catalysed by ribose-phosphate pyrophosphokinase: prs (F0320_12460).
- L-Aspartate 4-semialdehyde => L-2,4-Diaminobutanoate. L-Glutamate + L-Aspartate 4-semialdehyde <=> 2-Oxoglutarate + L-2,4-Diaminobutanoate (R06977, EC 2.6.1.76). Catalysed by diaminobutyrate-2-oxoglutarate transaminase: F0320_14430.
- 3-Methyl-2-oxobutanoic acid => alpha-Isopropylmalate. alpha-Isopropylmalate + CoA <=> Acetyl-CoA + 3-Methyl-2-oxobutanoic acid + H2O (R01213, EC 2.3.3.13). Catalysed by 2-isopropylmalate synthase: leuA (F0320_03225), leuA (F0320_16830).
- alpha-Isopropylmalate => (2R,3S)-3-Isopropylmalate. (2R,3S)-3-Isopropylmalate <=> alpha-Isopropylmalate (R10170, EC 4.2.1.33). Catalysed by 3-isopropylmalate/(R)-2-methylmalate dehydratase large subunit: leuC; 3-isopropylmalate/(R)-2-methylmalate dehydratase small subunit: leuD.
- (2R,3S)-3-Isopropylmalate => 4-Methyl-2-oxopentanoate. (2R,3S)-3-Isopropylmalate + NAD+ <=> 4-Methyl-2-oxopentanoate + CO2 + NADH + H+ (R10052, EC 1.1.1.85). Catalysed by 3-isopropylmalate dehydrogenase: leuB.
- L-Aspartate <=> Oxaloacetate. L-Aspartate + 2-Oxoglutarate <=> Oxaloacetate + L-Glutamate (R00355, EC 2.6.1.1). Catalysed by aspartate aminotransferase: aspC.
- L-Aspartate => L-Asparagine. ATP + L-Aspartate + Ammonia <=> AMP + Diphosphate + L-Asparagine (R00483, EC 6.3.1.1). Catalysed by aspartate--ammonia ligase: asnA (F0320_21595).
- L-Aspartate => L-Asparagine. ATP + L-Aspartate + L-Glutamine + H2O <=> AMP + Diphosphate + L-Asparagine + L-Glutamate (R00578, EC 6.3.5.4). Catalysed by asparagine synthase (glutamine-hydrolysing): asnB (F0320_05720).
- L-Glutamate => L-Glutamine. ATP + L-Glutamate + Ammonia <=> ADP + Orthophosphate + L-Glutamine (R00253, EC 6.3.1.2). Catalysed by glutamine synthetase: glnA (F0320_21450).
- L-Glutamine => L-Glutamate. 2 L-Glutamate + NADP+ <=> L-Glutamine + 2-Oxoglutarate + NADPH + H+ (R00114, EC 1.4.1.13). Catalysed by glutamate synthase (NADPH) large chain: gltB (F0320_19270); glutamate synthase (NADPH) small chain: gltD (F0320_19275).
- L-Threonine <=> Glycine. L-Threonine <=> Glycine + Acetaldehyde (R00751, EC 4.1.2.48). Catalysed by threonine aldolase: ltaE (F0320_06805).
- Glycine <=> L-Serine. 5,10-Methylenetetrahydrofolate + Glycine + H2O <=> Tetrahydrofolate + L-Serine (R00945, EC 2.1.2.1). Catalysed by glycine hydroxymethyltransferase: glyA (F0320_16120).
- L-Serine => Pyruvate. L-Serine <=> Pyruvate + Ammonia (R00220, EC 4.3.1.17, 4.3.1.19). Catalysed by L-serine dehydratase: sdaA (F0320_12900), F0320_17370; threonine dehydratase: tdcB, ilvA.
- 2-Oxoglutarate <=> L-Glutamate. L-Alanine + 2-Oxoglutarate <=> Pyruvate + L-Glutamate (R00258, EC 2.6.1.2). Catalysed by alanine-synthesizing transaminase: alaA (F0320_15040).
- (S)-1-Pyrroline-5-carboxylate => L-Proline. L-Proline + NAD+ <=> (S)-1-Pyrroline-5-carboxylate + NADH + H+ (R01248, EC 1.5.1.2). Catalysed by pyrroline-5-carboxylate reductase: proC.
- O-Phospho-L-serine => L-Cysteine. O-Phospho-L-serine + Hydrogen sulfide <=> L-Cysteine + Orthophosphate (R07274, EC 2.5.1.47). Catalysed by cysteine synthase: cysK.
- O-Acetyl-L-serine => S-Sulfo-L-cysteine. O-Acetyl-L-serine + Thiosulfate <=> S-Sulfo-L-cysteine + Acetate (R03132, EC 2.5.1.144). Catalysed by S-sulfo-L-cysteine synthase (O-acetyl-L-serine-dependent): cysM (F0320_15605).
- L-Histidinol => L-Histidine. L-Histidinol + 2 NAD+ + H2O <=> L-Histidine + 2 NADH + 2 H+ (R01158, EC 1.1.1.23). Catalysed by histidinol dehydrogenase: hisD.
- L-Leucine <=> 4-Methyl-2-oxopentanoate. L-Leucine + 2-Oxoglutarate <=> 4-Methyl-2-oxopentanoate + L-Glutamate (R01090, EC 2.6.1.42). Catalysed by branched-chain amino acid aminotransferase: ilvE.

Modules complete in this genome:
- Valine/isoleucine biosynthesis, pyruvate => valine / 2-oxobutanoate => isoleucine (M00019)
- Serine biosynthesis, glycerate-3P => serine (M00020)
- Cysteine biosynthesis, serine => cysteine (M00021)
- Shikimate pathway, phosphoenolpyruvate + erythrose-4P => chorismate (M00022)
- Tryptophan biosynthesis, chorismate => tryptophan (M00023)
- Phenylalanine biosynthesis, chorismate => phenylpyruvate => phenylalanine (M00024)
- Tyrosine biosynthesis, chorismate => HPP => tyrosine (M00025)
- Histidine biosynthesis, PRPP => histidine (M00026)
- Ornithine biosynthesis, glutamate => ornithine (M00028)
- Cysteine biosynthesis, homocysteine + serine => cysteine (M00338)
- Citrate cycle, first carbon oxidation, oxaloacetate => 2-oxoglutarate (M00010)
- Glycolysis, core module involving three-carbon compounds (M00002)
- PRPP biosynthesis, ribose-5P => PRPP (M00005)
- Pentose phosphate pathway, non-oxidative phase, fructose-6P => ribose-5P (M00007)
- Proline biosynthesis, glutamate => proline (M00015)
- Lysine biosynthesis, succinyl-DAP pathway, aspartate => lysine (M00016)
- Methionine biosynthesis, aspartate => homoserine => methionine (M00017)
- Threonine biosynthesis, aspartate => homoserine => threonine (M00018)
- Isoleucine biosynthesis, threonine => 2-oxobutanoate => isoleucine (M00570)
- Leucine biosynthesis, 2-oxoisovalerate => 2-oxoisocaproate (M00432)
- Arginine biosynthesis, ornithine => arginine (M00844)
